EcuniculiEcunIII-L (maureencarey/paradigm): Reactions with no subsystem
Organism: an organism or community that the file does not name
74 reactions and 23 genes.

1. Glutaredoxin reductase, EC 1.8.4.2
   Glutaredoxin (oxidized) + 2 Reduced glutathione => Glutaredoxin (reduced) + Oxidized glutathione  (cytosol)
   Genes: M970_051390-t41_1-p1

2. Cardiolipin Synthase (Saureus)
   0.04 Phosphatidylglycerol (Saureus) => 0.02 Cardiolipin (Saureus) + Glycerol  (cytosol)
   Genes: M970_111170-t41_1-p1

3. Alcohol dehydrogenase (ethanol, NADP), chloroplast
   Acetaldehyde + H+ + NADPH => Ethanol + NADP+  (cytosol)
   Genes: M970_010810-t41_1-p1

4. Palmitoyl-CoA:retinol O-acyltransferase (cis-retinol)
   Palmitoyl-CoA (n-C16:0CoA) + 11-cis-Retinol => CoA + 11-cis-Retinyl palmitate  (cytosol)
   Genes: M970_100200-t41_1-p1

5. Glycolipid 1 2 alpha D mannosyltransferase  Golgi apparatus
   GDP-D-mannose + alpha D mannosyl 2 beta D mannosyl diacetylchitobiosyldiphosphodolichol => GDP + H+ + alpha D mannosyl 3 beta D mannosyl diacetylchitodiphosphodolichol  (cytosol)
   Genes: M970_041080-t41_1-p1

6. Glycolipid 1 2 alpha D mannosyltransferase  Golgi apparatus
   GDP-D-mannose + alpha D mannosyl 3 beta D mannosyl diacetylchitodiphosphodolichol => GDP + H+ + alpha D Mannosyl 4 beta D mannosyl diacetylchitobiosyldiphosphodolichol  (cytosol)
   Genes: M970_041080-t41_1-p1

7. Palmitoyl-CoA:retinol O-acyltransferase (trans-retinol)
   Palmitoyl-CoA (n-C16:0CoA) + All-trans-Retinol => CoA + All-trans-Retinyl palmitate  (cytosol)
   Genes: M970_100200-t41_1-p1

8. Fatty acid oxidation
   6 CoA + 6 H2O + 6 NAD+ + 5 O2 + Tetradecenoyl-CoA (n-C14:1CoA) => 7 Acetyl-CoA + 5 Hydrogen peroxide + 6 H+ + 6 NADH  (cytosol)
   Genes: M970_060880-t41_1-p1

9. Acetyl-CoA:retinol O-acyltransferase
   Acetyl-CoA + All-trans-Retinol => CoA + All-trans-Retinyl acetate  (cytosol)
   Genes: M970_100200-t41_1-p1

10. Acetyl-CoA:glycine C-acetyltransferase
   Acetyl-CoA + Glycine => L-2-Amino-3-oxobutanoate + CoA + H+  (cytosol)
   Genes: M970_020800-t41_1-p1

11. Fatty acid oxidation
   8 CoA + 8 H2O + 8 NAD+ + 6 O2 + Octadecynoyl CoA n C182CoA => 9 Acetyl-CoA + 6 Hydrogen peroxide + 8 H+ + 8 NADH  (cytosol)
   Genes: M970_060880-t41_1-p1

12. Murein L,D-endopeptidase (murein5px3p) (periplasm)
   H2O + Two disacharide linked murein units, pentapeptide corsslinked tripeptide (A2pm->A2pm) (middle of chain) => Two linked disacharide pentapeptide and tripeptide murein units (uncrosslinked, middle of chain)  (extracellular space)
   Genes: M970_060680-t41_1-p1

13. ATP:GDP phosphotransferase, mitochondria
   ATP + GDP + H+ => ADP + GTP  (cytosol)
   Genes: M970_061520-t41_1-p1

14. Long-chain-fatty-acid-[acyl-carrier-protein] ligase (18:1(9Z))
   Acyl carrier protein + ATP + Octadecenoate (18:1(9Z)) => AMP + H+ + Cis-octadec-9-enoyl-[acyl-carrier protein] ((9Z)-n-C18:1) + Diphosphate  (cytosol)
   Genes: M970_100830-t41_1-p1

15. Long-chain-fatty-acid-[acyl-carrier-protein] ligase (14:0)
   Acyl carrier protein + ATP + Tetradecanoate (n-C14:0) => AMP + H+ + Myristoyl-ACP (n-C14:0ACP) + Diphosphate  (cytosol)
   Genes: M970_100830-t41_1-p1

16. Long-chain-fatty-acid-[acyl-carrier-protein] ligase (16:0)
   Acyl carrier protein + ATP + Hexadecanoate (n-C16:0) => AMP + H+ + Palmitoyl-ACP (n-C16:0ACP) + Diphosphate  (cytosol)
   Genes: M970_100830-t41_1-p1

17. Long-chain-fatty-acid-[acyl-carrier-protein] ligase (16:1(9Z))
   Acyl carrier protein + ATP + Hexadecenoate (n-C16:1) => AMP + H+ + Cis-hexadec-9-enoyl-[acyl-carrier protein] (n-C16:1) + Diphosphate  (cytosol)
   Genes: M970_100830-t41_1-p1

18. Inorganic pyrophosphatase
   H2O + Diphosphate => 2 Phosphate  (cytosol)
   Genes: M970_100240-t41_1-p1

19. Fructose-bisphosphate aldolase
   Beta-D-Fructose 1,6-bisphosphate => Dihydroxyacetone phosphate + Glyceraldehyde 3-phosphate  (cytosol)
   Genes: M970_010060-t41_1-p1

20. Sedoheptulose 1,7-bisphosphate D-glyceraldehyde-3-phosphate-lyase
   Dihydroxyacetone phosphate + D-Erythrose 4-phosphate => Sedoheptulose 1,7-bisphosphate  (cytosol)
   Genes: M970_010060-t41_1-p1

21. Pyruvate dehydrogenase (lipoamide), chloroplast irreversible
   2-(alpha-Hydroxyethyl)thiamine diphosphate + Lipoamide => S-Acetyldihydrolipoamide + Thiamine diphosphate  (cytosol)
   Genes: M970_091070-t41_1-p1

22. 3-methyl-2-oxobutanoate dehydrogenase, 4-Methyl-2-oxopentanoate transforming
   4-Methyl-2-oxopentanoate + H+ + Thiamine diphosphate => 3-Methyl-1-hydroxybutyl-ThPP + CO2  (cytosol)
   Genes: M970_041110-t41_1-p1

23. 3-methyl-2-oxobutanoate dehydrogenase, 3-Methyl-1-hydroxybutyl-ThPP transforming
   3-Methyl-1-hydroxybutyl-ThPP + Lipoamide => S-(3-Methylbutanoyl)-dihydrolipoamide + Thiamine diphosphate  (cytosol)
   Genes: M970_041110-t41_1-p1

24. 3-methyl-2-oxobutanoate dehydrogenase
   3-Methyl-2-oxobutanoate + H+ + Thiamine diphosphate => 2-Methyl-1-hydroxypropyl-ThPP + CO2  (cytosol)
   Genes: M970_041110-t41_1-p1

25. 3-methyl-2-oxobutanoate dehydrogenase, 2-Methyl-1-hydroxypropyl-ThPP transforming
   2-Methyl-1-hydroxypropyl-ThPP + Lipoamide => S-(2-Methylpropanoyl)-dihydrolipoamide + Thiamine diphosphate  (cytosol)
   Genes: M970_041110-t41_1-p1

26. 3-methyl-2-oxobutanoate dehydrogenase, 3-Methyl-2-oxopentanoate transforming
   (S)-3-Methyl-2-oxopentanoate + H+ + Thiamine diphosphate => 2-Methyl-1-hydroxybutyl-ThPP + CO2  (cytosol)
   Genes: M970_041110-t41_1-p1

27. 3-methyl-2-oxobutanoate dehydrogenase, 2-Methyl-1-hydroxybutyl-ThPP transforming
   2-Methyl-1-hydroxybutyl-ThPP + Lipoamide => S-(2-Methylbutanoyl)-dihydrolipoamide + Thiamine diphosphate  (cytosol)
   Genes: M970_041110-t41_1-p1

28. Pyruvate dehydrogenase (lipoamide), mitochondrial irreversible
   2-(alpha-Hydroxyethyl)thiamine diphosphate + Lipoamide => S-Acetyldihydrolipoamide + Thiamine diphosphate  (cytosol)
   Genes: (M970_041110-t41_1-p1 and M970_091070-t41_1-p1) or M970_041110-t41_1-p1

29. Fatty acid oxidation
   6 CoA + 6 H2O + 6 NAD+ + NADPH + 6 O2 + Tetradecenoyl-CoA (n-C14:1CoA) => 7 Acetyl-CoA + 6 Hydrogen peroxide + 5 H+ + 6 NADH + NADP+  (cytosol)
   Genes: M970_060880-t41_1-p1

30. Fatty acid oxidation
   7 CoA + 7 H2O + Hexadecenoyl-CoA (n-C16:1CoA) + 7 NAD+ + 6 O2 => 8 Acetyl-CoA + 6 Hydrogen peroxide + 7 H+ + 7 NADH  (cytosol)
   Genes: M970_060880-t41_1-p1

31. Fatty acid oxidation
   8 CoA + 8 H2O + 8 NAD+ + NADPH + 8 O2 + Octadecenoyl-CoA (n-C18:1CoA) => 9 Acetyl-CoA + 8 Hydrogen peroxide + 7 H+ + 8 NADH + NADP+  (cytosol)
   Genes: M970_060880-t41_1-p1

32. Fatty acid oxidation
   8 CoA + 8 H2O + 8 NAD+ + 7 O2 + Octadecenoyl-CoA (n-C18:1CoA) => 9 Acetyl-CoA + 7 Hydrogen peroxide + 8 H+ + 8 NADH  (cytosol)
   Genes: M970_060880-t41_1-p1

33. Fatty acid oxidation
   8 CoA + 8 H2O + 8 NAD+ + 2 NADPH + 8 O2 + Octadecynoyl CoA n C182CoA => 9 Acetyl-CoA + 8 Hydrogen peroxide + 6 H+ + 8 NADH + 2 NADP+  (cytosol)
   Genes: M970_060880-t41_1-p1

34. Fatty acid oxidation
   8 CoA + 8 H2O + 8 NAD+ + NADPH + 7 O2 + Octadecynoyl CoA n C182CoA => 9 Acetyl-CoA + 7 Hydrogen peroxide + 7 H+ + 8 NADH + NADP+  (cytosol)
   Genes: M970_060880-t41_1-p1

35. Acetyl CoA C acyltransferase  decanoyl CoA   peroxisomal
   3-Oxododecanoyl-CoA + CoA => Acetyl-CoA + Decanoyl-CoA (n-C10:0CoA)  (cytosol)
   Genes: M970_060880-t41_1-p1

36. Acetyl CoA C acetyltransferase  dodecanoyl   peroxisomal
   3-Oxotetradecanoyl-CoA + CoA => Acetyl-CoA + Dodecanoyl-CoA (n-C12:0CoA)  (cytosol)
   Genes: M970_060880-t41_1-p1

37. Acetyl CoA acyltransferase  tetradecanoyl CoA   peroxisomal
   3-Oxohexadecanoyl-CoA + CoA => Acetyl-CoA + Tetradecanoyl-CoA (n-C14:0CoA)  (cytosol)
   Genes: M970_060880-t41_1-p1

38. OHPHM6n
   2-Octaprenyl-6-hydroxyphenol (5 repeating units) + S-Adenosyl-L-methionine => 2-Octaprenyl-6-methoxyphenol (5 repeating units) + S-Adenosyl-L-homocysteine + H+  (cytosol)
   Genes: M970_040370-t41_1-p1

39. CDP diacylglycerol  serine O phosphatidyltransferae  yeast specific  mitochondrial
   0.01 CDPdiacylglycerol yeast specific + Glycerol 3-phosphate => CMP + H+ + 0.01 Phosphatidylglycerophosphate yeast specific  (cytosol)
   Genes: M970_110840-t41_1-p1

40. Glycolate dehydrogenase
   Oxidized ferredoxin + Glycolate => Reduced ferredoxin + Glyoxylate  (cytosol)
   Genes: M970_070550-t41_1-p1

41. Transketolase 2
   D-Erythrose 4-phosphate + D-Xylulose 5-phosphate => Beta-D-Fructose 6-phosphate + Glyceraldehyde 3-phosphate  (cytosol)
   Genes: M970_060060-t41_1-p1

42. Phosphoethanolamine lipid IVa transport via vector periplasm to extracellular
   Periplasmic lipid A binding protein + 1' Phosphoethanolamin lipidIVa => 1' Phosphoethanolamin lipidIVa  (extracellular space)
   Genes: M970_080070-t41_1-p1 or M970_101460-t41_1-p1

43. Dolichyl phosphate mannose  protein mannosyltransferase  endoplasmic reticular
   Dolichyl phosphate D mannose => Dolichol phosphate C15H27O4P + H+ + Mannan  (cytosol)
   Genes: (M970_021260-t41_1-p1 and M970_021260-t41_1-p1) or M970_021260-t41_1-p1

44. Phosphoglycerate kinase, chloroplast
   3-Phospho-D-glyceroyl phosphate + ADP => 3-Phospho-D-glycerate + ATP  (cytosol)
   Genes: M970_050260-t41_1-p1

45. Hexanoyl-CoA:acetyl-CoA C-acyltransferase
   3-Oxooctanoyl-CoA + CoA => Acetyl-CoA + Hexanoyl-CoA (n-C6:0CoA)  (cytosol)
   Genes: M970_060880-t41_1-p1

46. Deoxyhypusine synthase  cytosolicmitochondrial
   H2O + Ubiquinone 6 + Spermidine => 1 3 Diaminopropane + 4-Aminobutanal + Ubiquinol 6  (cytosol)
   Genes: M970_090920-t41_1-p1

47. Heme O monooxygenase  mitochondrial
   Heme O C49H56FeN4O5 + NADH + O2 => H2O + Heme A C49H55FeN4O6 + NAD+  (cytosol)
   Genes: M970_070550-t41_1-p1

48. KATp
   3-Oxoacyl-CoA + CoA => Acetyl-CoA + Acyl-CoA  (cytosol)
   Genes: M970_060880-t41_1-p1

49. Acetyl CoA C acetyltransferase  octanoyl CoA   peroxisomal
   3-Oxodecanoyl-CoA + CoA => Acetyl-CoA + Octanoyl-CoA (n-C8:0CoA)  (cytosol)
   Genes: M970_060880-t41_1-p1

50. Fatty acid oxidation  octanoyl CoA   peroxisomal
   3 CoA + 3 H2O + 3 NAD+ + 3 O2 + Octanoyl-CoA (n-C8:0CoA) => 4 Acetyl-CoA + 3 Hydrogen peroxide + 3 H+ + 3 NADH  (cytosol)
   Genes: M970_060880-t41_1-p1

51. Acetyl CoA acyltransferase  tetracosanoyl CoA   peroxisomal
   3 Oxohexacosyl CoA + CoA => Acetyl-CoA + Tetracosanoyl CoA n C240CoA  (cytosol)
   Genes: M970_060880-t41_1-p1

52. Fatty acid oxidation  tetradecansoyl CoA   peroxisomal
   3 CoA + 3 H2O + 3 NAD+ + 3 O2 + Tetracosanoyl CoA n C240CoA => 3 Acetyl-CoA + 3 Hydrogen peroxide + 3 H+ + 3 NADH + Stearoyl-CoA (n-C18:0CoA)  (cytosol)
   Genes: M970_060880-t41_1-p1

53. Long-chain-fatty-acid-[acyl-carrier-protein] ligase (18:1(11Z))
   Acyl carrier protein + ATP + Octadecenoate (n-C18:1) => AMP + H+ + Cis-octadec-11-enoyl-[acyl-carrier protein] (n-C18:1) + Diphosphate  (cytosol)
   Genes: M970_100830-t41_1-p1

54. Long-chain-fatty-acid-[acyl-carrier-protein] ligase (18:0)
   Acyl carrier protein + ATP + Octadecanoate (n-C18:0) => AMP + H+ + Octadecanoyl-ACP (n-C18:0ACP) + Diphosphate  (cytosol)
   Genes: M970_100830-t41_1-p1

55. Fructose-bisphosphate aldolase, flagellar
   Beta-D-Fructose 1,6-bisphosphate => Dihydroxyacetone phosphate + Glyceraldehyde 3-phosphate  (cytosol)
   Genes: M970_010060-t41_1-p1

56. Butanoyl-CoA:acetyl-CoA C-butanoyltransferase
   3-Oxohexanoyl-CoA + CoA => Acetyl-CoA + Butanoyl-CoA  (cytosol)
   Genes: M970_060880-t41_1-p1

57. Fructose-bisphosphate aldolase, mitochondria
   Beta-D-Fructose 1,6-bisphosphate => Dihydroxyacetone phosphate + Glyceraldehyde 3-phosphate  (cytosol)
   Genes: M970_010060-t41_1-p1

58. ATP:dGDP phosphotransferase, mitochondria
   ATP + DGDP + H+ => ADP + DGTP  (cytosol)
   Genes: M970_061520-t41_1-p1

59. Fatty acid oxidation
   7 CoA + 7 H2O + Hexadecenoyl-CoA (n-C16:1CoA) + 7 NAD+ + NADPH + 7 O2 => 8 Acetyl-CoA + 7 Hydrogen peroxide + 6 H+ + 7 NADH + NADP+  (cytosol)
   Genes: M970_060880-t41_1-p1

60. Murein L,D-endopeptidase (murein3px3p) (periplasm)
   H2O + Two disacharide linked murein units, tripeptide crosslinked tripeptide (A2pm->A2pm) (middle of chain) => Two linked disacharide tripeptide murein units (uncrosslinked, middle of chain)  (extracellular space)
   Genes: M970_060680-t41_1-p1

61. Inorganic diphosphatase
   H2O + Diphosphate => 2 Phosphate  (cytosol)
   Genes: M970_100240-t41_1-p1

62. protein aggregate reaction for biomass
   0.1364 L-Alanyl-tRNA(Ala) + 0.1349 L-Arginyl-tRNA(Arg) + 0.6245 L-Asparaginyl-tRNA(Asn) + 0.2994 L-Aspartyl-tRNA(Asp) + 0.0674 L-Cysteinyl-tRNA(Cys) + 0.1 N Formylmethionyl tRNA + 0.1353 L-Glutaminyl-tRNA(Gln) + 0.3505 L-Glutamyl-tRNA(Glu) + 0.1827 Glycyl-tRNA(Gly) + 0.1063 L-Histidyl-tRNA(His) + 0.3566 L-Isoleucyl-tRNA(Ile) + 0.3405 L-Leucyl-tRNA(Leu) + 0.5124 L-Lysine-tRNA (Lys) + 0.1019 L-Methionyl-tRNA (Met) + 0.1823 L-Phenylalanyl-tRNA(Phe) + 0.1085 L-Prolyl-tRNA(Pro) + 0.3055 L-Seryl-tRNA(Ser) + 0.2045 L-Threonyl-tRNA(Thr) + 0.02095 L-Tryptophanyl-tRNA(Trp) + 0.1379 L-Tyrosyl-tRNA(Tyr) + 0.203 L-Valyl-tRNA(Val) => protein  (cytosol)

63. dgl_prod8
   1 2 Diacyl sn glycerol dioctadec 11 enoyl n C181 => diacyl - phosphatidylglycerol (total)  (cytosol)

64. lipid aggregate reaction for biomass
   0.2 acyl - phosphatidylglycerol (total) + 4 diacyl - phosphatidylglycerol (total) + 35 Phosphatidylcholine (total) + 18 Phosphatidylethanolamine (total) + 1.5 Phosphatidylglycerol (total) + 4.25 Phosphatidylinositol (total) + 0.519 holesterol + 14 Sphingomyelin (generic) + 1.5 triacylglycerols (total) => lipid  (cytosol)

65. dgl_prod5
   1 2 Diacyl sn glycerol dihexadecanoyl n C160 => diacyl - phosphatidylglycerol (total)  (cytosol)

66. dgl_prod2
   1 2 Diacyl sn glycerol didodecanoyl n C120 => diacyl - phosphatidylglycerol (total)  (cytosol)

67. dgl_prod7
   1 2 Diacyl sn glycerol dioctadecanoyl n C180 => diacyl - phosphatidylglycerol (total)  (cytosol)

68. dgl_prod6
   1 2 Diacyl sn glycerol dihexadec 9 enoyl n C161 => diacyl - phosphatidylglycerol (total)  (cytosol)

69. dgl_prod3
   1 2 Diacyl sn glycerol ditetradecanoyl n C140 => diacyl - phosphatidylglycerol (total)  (cytosol)

70. dgl_prod4
   1 2 Diacyl sn glycerol ditetradec 7 enoyl n C141 => diacyl - phosphatidylglycerol (total)  (cytosol)

71. dgl_prod1
   diacylglycerols (total) => diacyl - phosphatidylglycerol (total)  (cytosol)

72. Cysteine lyase (nadph)
   L-Cysteine + H+ + NADPH => L-Alanine + Hydrogen sulfide + NADP+  (cytosol)

73. generic_biomass
   0.1364 L-Alanine + 0.1349 L-Arginine + 0.6245 L-Asparagine + 0.2994 L-Aspartate + 60.01 ATP + 0.0674 L-Cysteine + 0.1353 L-Glutamine + 0.3505 L-Glutamate + 0.1827 Glycine + 0.1063 L-Histidine + 0.3566 L-Isoleucine + 0.3405 L-Leucine + 0.5124 L-Lysine + 0.1019 L-Methionine + 0.1823 L-Phenylalanine + 0.1085 L-Proline + 0.3055 L-Serine + 0.2045 L-Threonine + 0.02095 L-Tryptophan + 0.1379 L-Tyrosine + 0.203 L-Valine => 59.81 ADP + biomass + 59.81 H+ + 59.806 Phosphate  (cytosol)

74. Aromatic amino acid aminotransferase tyrosine
   (S)-3-Methyl-2-oxopentanoate + L-Tyrosine => 3-(4-Hydroxyphenyl)pyruvate + L-Isoleucine  (cytosol)